Fatty acid synthesis in Bifidobacterium bifidum BGN4
Subsystem of AGORA 1.03 Bifidobacterium bifidum BGN4, a genome-scale metabolic model of Bifidobacterium bifidum BGN4. It holds 75 reactions and 7 genes.

reaction | equation | compartment | EC | gene rule | PMID
3OAR100: 3-oxoacyl-[acyl-carrier-protein] reductase (n-C10:0) | 3-Oxodecanoyl-[acyl-carrier protein] + proton + Nicotinamide adenine dinucleotide phosphate - reduced ⇌ (R)-3-Hydroxydecanoyl-[acyl-carrier protein] + Nicotinamide adenine dinucleotide phosphate | cytosol | 1.1.1.100, 2.3.1.-, 2.3.1.85 | 484020.6.peg.900 or 484020.6.peg.1115 | -
3OAR10M11: 10-methyl-3-oxo-undecanoyl-ACPNADP+ oxidoreductase | 10-methyl-3-oxo-undecanoyl-ACP + proton + Nicotinamide adenine dinucleotide phosphate - reduced ⇌ 10-methyl-3-hydroxy-undecanoyl-ACP + Nicotinamide adenine dinucleotide phosphate | cytosol | - | 484020.6.peg.900 or 484020.6.peg.1115 | -
3OAR120: 3-oxoacyl-[acyl-carrier-protein] reductase (n-C12:0) | 3-Oxododecanoyl-[acyl-carrier protein] + proton + Nicotinamide adenine dinucleotide phosphate - reduced ⇌ (R)-3-Hydroxydodecanoyl-[acyl-carrier protein] + Nicotinamide adenine dinucleotide phosphate | cytosol | 1.1.1.100, 2.3.1.-, 2.3.1.85 | 484020.6.peg.900 or 484020.6.peg.1115 | -
3OAR12M13: 12-methyl-3-oxo-tridecanoyl-ACPNADP+ oxidoreductase | 12-methyl-3-oxo-tridecanoyl-ACP + proton + Nicotinamide adenine dinucleotide phosphate - reduced ⇌ 12-methyl-3-hydroxy-tridecanoyl-ACP + Nicotinamide adenine dinucleotide phosphate | cytosol | - | 484020.6.peg.900 or 484020.6.peg.1115 | -
3OAR14M15: 14-methyl-3-oxo-pentadecanoyl-ACPNADP+ oxidoreductase | 14-methyl-3-oxo-pentadecanoyl-ACP + proton + Nicotinamide adenine dinucleotide phosphate - reduced ⇌ 14-methyl-3-hydroxy-pentadecanoyl-ACP + Nicotinamide adenine dinucleotide phosphate | cytosol | - | 484020.6.peg.900 or 484020.6.peg.1115 | -
3OAR160: 3-oxoacyl-[acyl-carrier-protein] reductase (n-C16:0) | 3-Oxohexadecanoyl-[acyl-carrier protein] + proton + Nicotinamide adenine dinucleotide phosphate - reduced ⇌ R-3-hydroxypalmitoyl-[acyl-carrier protein] + Nicotinamide adenine dinucleotide phosphate | cytosol | 1.1.1.100, 2.3.1.-, 2.3.1.85 | 484020.6.peg.900 or 484020.6.peg.1115 | -
3OAR180: 3-oxoacyl-[acyl-carrier-protein] reductase (n-C18:0) | 3-Oxooctadecanoyl-[acyl-carrier protein] + proton + Nicotinamide adenine dinucleotide phosphate - reduced ⇌ (R)-3-Hydroxyoctadecanoyl-[acyl-carrier protein] + Nicotinamide adenine dinucleotide phosphate | cytosol | 1.1.1.100 | 484020.6.peg.900 or 484020.6.peg.1115 | -
3OAR40: 3-oxoacyl-[acyl-carrier-protein] reductase (n-C4:0) | Acetoacetyl-ACP + proton + Nicotinamide adenine dinucleotide phosphate - reduced ⇌ (3R)-3-Hydroxyacyl-[acyl-carrier protein] + Nicotinamide adenine dinucleotide phosphate | cytosol | 1.1.1.100 | 484020.6.peg.900 or 484020.6.peg.1115 | -
3OAR4M5: 4-methyl-3-oxo-pentanoyl-ACPNADP+ oxidoreductase | 4-methyl-3-oxo-pentanoyl-ACP + proton + Nicotinamide adenine dinucleotide phosphate - reduced ⇌ 4-methyl-3-hydroxy-pentanoyl-ACP + Nicotinamide adenine dinucleotide phosphate | cytosol | - | 484020.6.peg.900 or 484020.6.peg.1115 | -
3OAR60: 3-oxoacyl-[acyl-carrier-protein] reductase (n-C6:0) | 3-Oxohexanoyl-[acyl-carrier protein] + proton + Nicotinamide adenine dinucleotide phosphate - reduced ⇌ (R)-3-Hydroxyhexanoyl-[acyl-carrier protein] + Nicotinamide adenine dinucleotide phosphate | cytosol | 1.1.1.100, 2.3.1.-, 2.3.1.85 | 484020.6.peg.900 or 484020.6.peg.1115 | -
3OAR6M7: 6-methyl-3-oxo-heptanoyl-ACPNADP+ oxidoreductase | 6-methyl-3-oxo-heptanoyl-ACP + proton + Nicotinamide adenine dinucleotide phosphate - reduced ⇌ 6-methyl-3-hydroxy-heptanoyl-ACP + Nicotinamide adenine dinucleotide phosphate | cytosol | - | 484020.6.peg.900 or 484020.6.peg.1115 | -
3OAR80: 3-oxoacyl-[acyl-carrier-protein] reductase (n-C8:0) | 3-Oxooctanoyl-[acyl-carrier protein] + proton + Nicotinamide adenine dinucleotide phosphate - reduced ⇌ (R)-3-Hydroxyoctanoyl-[acyl-carrier protein] + Nicotinamide adenine dinucleotide phosphate | cytosol | 1.1.1.100, 2.3.1.-, 2.3.1.85 | 484020.6.peg.900 or 484020.6.peg.1115 | -
3OAR8M9: 8-methyl-3-oxo-nonanoyl-ACPNADP+ oxidoreductase | 8-methyl-3-oxo-nonanoyl-ACP + proton + Nicotinamide adenine dinucleotide phosphate - reduced ⇌ 8-methyl-3-hydroxy-nonanoyl-ACP + Nicotinamide adenine dinucleotide phosphate | cytosol | - | 484020.6.peg.900 or 484020.6.peg.1115 | -
3OAS3M4: 3-methylbutanoyl-ACPmalonyl-[acyl-carrier-protein] C-acyltransferase (decarboxylating) | 3-methylbutanoyl-ACP,isovaleryl-ACP + proton + Malonyl-[acyl-carrier protein] → 5-methyl-3-oxo-hexanoyl-ACP + acyl carrier protein + carbon dioxide | cytosol | - | - | -
3OAR5M6: 5-methyl-3-oxo-hexanoyl-ACPNADP+ oxidoreductase | 5-methyl-3-oxo-hexanoyl-ACP + proton + Nicotinamide adenine dinucleotide phosphate - reduced ⇌ 5-methyl-3-hydroxy-hexanoyl-ACP + Nicotinamide adenine dinucleotide phosphate | cytosol | - | 484020.6.peg.900 or 484020.6.peg.1115 | -
3HAD5M6: 5-methyl-3-hydroxy-hexanoyl-ACP hydro-lyase | 5-methyl-3-hydroxy-hexanoyl-ACP → 5-methyl-trans-hex-2-enoyl-ACP + Water | cytosol | - | - | -
EAR5M6x: 5-methyl-trans-hex-2-enoyl-ACPNAD+ oxidoreductase (A-specific) | 5-methyl-trans-hex-2-enoyl-ACP + proton + Nicotinamide adenine dinucleotide - reduced → 5-methyl-hexanoyl-ACP + Nicotinamide adenine dinucleotide | cytosol | - | - | -
3OAS5M6: 5-methyl-hexanoyl-ACPmalonyl-[acyl-carrier-protein] C-acyltransferase (decarboxylating) | 5-methyl-hexanoyl-ACP + proton + Malonyl-[acyl-carrier protein] → 7-methyl-3-oxo-octanoyl-ACP + acyl carrier protein + carbon dioxide | cytosol | - | - | -
3OAR7M8: 7-methyl-3-oxo-octanoyl-ACPNADP+ oxidoreductase | 7-methyl-3-oxo-octanoyl-ACP + proton + Nicotinamide adenine dinucleotide phosphate - reduced ⇌ 7-methyl-3-hydroxy-octanoyl-ACP + Nicotinamide adenine dinucleotide phosphate | cytosol | - | 484020.6.peg.900 or 484020.6.peg.1115 | -
3HAD7M8: 7-methyl-3-hydroxy-octanoyl-ACP hydro-lyase | 7-methyl-3-hydroxy-octanoyl-ACP → 7-methyl-trans-oct-2-enoyl-ACP + Water | cytosol | - | - | -
EAR7M8x: 7-methyl-trans-oct-2-enoyl-ACPNAD+ oxidoreductase (A-specific) | 7-methyl-trans-oct-2-enoyl-ACP + proton + Nicotinamide adenine dinucleotide - reduced → 7-methyl-octanoyl-ACP + Nicotinamide adenine dinucleotide | cytosol | - | - | -
3OAS7M8: 7-methyl-octanoyl-ACPmalonyl-[acyl-carrier-protein] C-acyltransferase (decarboxylating) | 7-methyl-octanoyl-ACP + proton + Malonyl-[acyl-carrier protein] → 9-methyl-3-oxo-decanoyl-ACP + acyl carrier protein + carbon dioxide | cytosol | - | - | -
3OAR9M10: 9-methyl-3-oxo-decanoyl-ACPNADP+ oxidoreductase | 9-methyl-3-oxo-decanoyl-ACP + proton + Nicotinamide adenine dinucleotide phosphate - reduced ⇌ 9-methyl-3-hydroxy-decanoyl-ACP + Nicotinamide adenine dinucleotide phosphate | cytosol | - | 484020.6.peg.900 or 484020.6.peg.1115 | -
3HAD9M10: 9-methyl-3-hydroxy-decanoyl-ACP hydro-lyase | 9-methyl-3-hydroxy-decanoyl-ACP → 9-methyl-trans-dec-2-enoyl-ACP + Water | cytosol | - | - | -
EAR9M10: 9mtdec2eACP[c][e]:nad[c]P+ oxidoreductase (A-specific | 9-methyl-trans-dec-2-enoyl-ACP + proton + Nicotinamide adenine dinucleotide phosphate - reduced → 9-methyl-decanoyl-ACP + Nicotinamide adenine dinucleotide phosphate | cytosol | - | - | -
3OAS9M10: 9-methyl-decanoyl-ACPmalonyl-[acyl-carrier-protein] C-acyltransferase (decarboxylating) | 9-methyl-decanoyl-ACP + proton + Malonyl-[acyl-carrier protein] → 11-methyl-3-oxo-dodecanoyl-ACP + acyl carrier protein + carbon dioxide | cytosol | - | - | -
3OAR11M12: 11-methyl-3-oxo-dodecanoyl-ACPNADP+ oxidoreductase | 11-methyl-3-oxo-dodecanoyl-ACP + proton + Nicotinamide adenine dinucleotide phosphate - reduced ⇌ 11-methyl-3-hydroxy-dodecanoyl-ACP + Nicotinamide adenine dinucleotide phosphate | cytosol | - | 484020.6.peg.900 or 484020.6.peg.1115 | -
3HAD11M12: 11-methyl-3-hydroxy-dodecanoyl-ACP hydro-lyase | 11-methyl-3-hydroxy-dodecanoyl-ACP → 11-methyl-trans-dodec-2-enoyl-ACP + Water | cytosol | - | - | -
EAR11M12x: 11-methyl-trans-dodec-2-enoyl-ACPNAD+ oxidoreductase (A-specific) | 11-methyl-trans-dodec-2-enoyl-ACP + proton + Nicotinamide adenine dinucleotide - reduced → 11-methyl-dodecanoyl-ACP + Nicotinamide adenine dinucleotide | cytosol | - | - | -
3OAS11M12: 11-methyl-dodecanoyl-ACPmalonyl-[acyl-carrier-protein] C-acyltransferase (decarboxylating) | 11-methyl-dodecanoyl-ACP + proton + Malonyl-[acyl-carrier protein] → 13-methyl-3-oxo-tetra-decanoyl-ACP + acyl carrier protein + carbon dioxide | cytosol | - | - | -
3OAR13M14: 13-methyl-3-oxo-tetra-decanoyl-ACPNADP+ oxidoreductase | 13-methyl-3-oxo-tetra-decanoyl-ACP + proton + Nicotinamide adenine dinucleotide phosphate - reduced ⇌ 13-methyl-3-hydroxy-tetra-decanoyl-ACP + Nicotinamide adenine dinucleotide phosphate | cytosol | - | 484020.6.peg.900 or 484020.6.peg.1115 | -
3HAD13M14: 13-methyl-3-hydroxy-tetra-decanoyl-ACP hydro-lyase | 13-methyl-3-hydroxy-tetra-decanoyl-ACP → 13-methyl-trans-tetra-dec-2-enoyl-ACP + Water | cytosol | - | - | -
EAR13M14x: 13-methyl-trans-tetra-dec-2-enoyl-ACPNAD+ oxidoreductase (A-specific) | 13-methyl-trans-tetra-dec-2-enoyl-ACP + proton + Nicotinamide adenine dinucleotide - reduced → 13-methyl-tetra-decanoyl-ACP + Nicotinamide adenine dinucleotide | cytosol | - | - | -
3OAS13M14: 13-methyl-tetra-decanoyl-ACPmalonyl-[acyl-carrier-protein] C-acyltransferase (decarboxylating) | 13-methyl-tetra-decanoyl-ACP + proton + Malonyl-[acyl-carrier protein] → 15-methyl-3-oxo-hexa-decanoyl-ACP + acyl carrier protein + carbon dioxide | cytosol | - | - | -
3OAR15M16: 15-methyl-3-oxo-hexa-decanoyl-ACPNADP+ oxidoreductase | 15-methyl-3-oxo-hexa-decanoyl-ACP + proton + Nicotinamide adenine dinucleotide phosphate - reduced ⇌ 15-methyl-3-hydroxy-hexa-decanoyl-ACP + Nicotinamide adenine dinucleotide phosphate | cytosol | - | 484020.6.peg.900 or 484020.6.peg.1115 | -
3HAD15M16: 15-methyl-3-hydroxy-hexa-decanoyl-ACP hydro-lyase | 15-methyl-3-hydroxy-hexa-decanoyl-ACP → 15-methyl-trans-hexa-dec-2-enoyl-ACP + Water | cytosol | - | - | -
EAR15M16x: 15-methyl-trans-hexa-dec-2-enoyl-ACPNAD+ oxidoreductase (A-specific) | 15-methyl-trans-hexa-dec-2-enoyl-ACP + proton + Nicotinamide adenine dinucleotide - reduced → 15-methyl-hexa-decanoyl-ACP + Nicotinamide adenine dinucleotide | cytosol | - | - | -
AACPS7: acyl-[acyl-carrier-protein] synthetase  (n-C12:0) | acyl carrier protein + ATP + laurate → AMP + Dodecanoyl-ACP (n-C12:0ACP) + Diphosphate | cytosol | 6.2.1. | - | -
3OAS140: 3-oxoacyl-[acyl-carrier-protein] synthase (n-C14:0) | Dodecanoyl-ACP (n-C12:0ACP) + proton + Malonyl-[acyl-carrier protein] → 3-Oxotetradecanoyl-[acyl-carrier protein] + acyl carrier protein + carbon dioxide | cytosol | 2.3.1.86 | - | -
3OAR140: 3-oxoacyl-[acyl-carrier-protein] reductase (n-C14:0) | 3-Oxotetradecanoyl-[acyl-carrier protein] + proton + Nicotinamide adenine dinucleotide phosphate - reduced ⇌ (R)-3-Hydroxytetradecanoyl-[acyl-carrier protein] + Nicotinamide adenine dinucleotide phosphate | cytosol | 1.1.1.100, 2.3.1.-, 2.3.1.85 | 484020.6.peg.900 or 484020.6.peg.1115 | -
3OAS4M3O6: 4-methyl-3-oxo-hexanoyl-ACPmalonyl-[acyl-carrier-protein] C-acyltransferase (decarboxylating) | 2-methylbutanoyl-ACP,2-methylbutyryl-ACP + proton + Malonyl-[acyl-carrier protein] → 4-methyl-3-oxo-hexanoyl-ACP + acyl carrier protein + carbon dioxide | cytosol | - | - | -
3OAR4M6: 4-methyl-3-oxo-hexanoyl-ACPNADP+ oxidoreductase | 4-methyl-3-oxo-hexanoyl-ACP + proton + Nicotinamide adenine dinucleotide phosphate - reduced ⇌ 4-methyl-3-hydroxy-hexanoyl-ACP + Nicotinamide adenine dinucleotide phosphate | cytosol | - | 484020.6.peg.900 or 484020.6.peg.1115 | -
3HAD4M6: 4-methyl-3-hydroxy-hexanoyl-ACP hydro-lyase | 4-methyl-3-hydroxy-hexanoyl-ACP → 4-methyl-trans-hex-2-enoyl-ACP + Water | cytosol | - | - | -
EAR4M6x: 4-methyl-trans-hex-2-enoyl-ACPNAD+ oxidoreductase (A-specific) | 4-methyl-trans-hex-2-enoyl-ACP + proton + Nicotinamide adenine dinucleotide - reduced → 4-methyl-hexanoyl-ACP + Nicotinamide adenine dinucleotide | cytosol | - | - | -
3OAS4M6: 4-methyl-hexanoyl-ACPmalonyl-[acyl-carrier-protein] C-acyltransferase (decarboxylating) | 4-methyl-hexanoyl-ACP + proton + Malonyl-[acyl-carrier protein] → 6-methyl-3-oxo-octanoyl-ACP + acyl carrier protein + carbon dioxide | cytosol | - | - | -
3OAR6M8: 6-methyl-3-oxo-octanoyl-ACPNADP+ oxidoreductase | 6-methyl-3-oxo-octanoyl-ACP + proton + Nicotinamide adenine dinucleotide phosphate - reduced ⇌ 6-methyl-3-hydroxy-octanoyl-ACP + Nicotinamide adenine dinucleotide phosphate | cytosol | - | 484020.6.peg.900 or 484020.6.peg.1115 | -
3HAD6M8: 6-methyl-3-hydroxy-octanoyl-ACP hydro-lyase | 6-methyl-3-hydroxy-octanoyl-ACP → 6-methyl-trans-oct-2-enoyl-ACP + Water | cytosol | - | - | -
EAR6M8x: 6-methyl-trans-oct-2-enoyl-ACPNAD+ oxidoreductase (A-specific) | 6-methyl-trans-oct-2-enoyl-ACP + proton + Nicotinamide adenine dinucleotide - reduced → 6-methyl-octanoyl-ACP + Nicotinamide adenine dinucleotide | cytosol | - | - | -
3OAS6M8: 6-methyl-octanoyl-ACPmalonyl-[acyl-carrier-protein] C-acyltransferase (decarboxylating) | 6-methyl-octanoyl-ACP + proton + Malonyl-[acyl-carrier protein] → 8-methyl-3-oxo-decanoyl-ACP + acyl carrier protein + carbon dioxide | cytosol | - | - | -
3OAR8M10: 8-methyl-3-oxo-decanoyl-ACPNADP+ oxidoreductase | 8-methyl-3-oxo-decanoyl-ACP + proton + Nicotinamide adenine dinucleotide phosphate - reduced ⇌ 8-methyl-3-hydroxy-decanoyl-ACP + Nicotinamide adenine dinucleotide phosphate | cytosol | - | 484020.6.peg.900 or 484020.6.peg.1115 | -
3HAD8M10: 8-methyl-3-hydroxy-decanoyl-ACP hydro-lyase | 8-methyl-3-hydroxy-decanoyl-ACP → 8-methyl-trans-dec-2-enoyl-ACP + Water | cytosol | - | - | -
EAR8M10x: 8-methyl-trans-dec-2-enoyl-ACPNAD+ oxidoreductase (A-specific) | 8-methyl-trans-dec-2-enoyl-ACP + proton + Nicotinamide adenine dinucleotide - reduced → 8-methyl-decanoyl-ACP + Nicotinamide adenine dinucleotide | cytosol | - | - | -
3OAS8M10: 8-methyl-decanoyl-ACPmalonyl-[acyl-carrier-protein] C-acyltransferase (decarboxylating) | 8-methyl-decanoyl-ACP + proton + Malonyl-[acyl-carrier protein] → 10-methyl-3-oxo-dodecanoyl-ACP + acyl carrier protein + carbon dioxide | cytosol | - | - | -
3OAR10M12: 10-methyl-3-oxo-dodecanoyl-ACPNADP+ oxidoreductase | 10-methyl-3-oxo-dodecanoyl-ACP + proton + Nicotinamide adenine dinucleotide phosphate - reduced ⇌ 10-methyl-3-hydroxy-dodecanoyl-ACP + Nicotinamide adenine dinucleotide phosphate | cytosol | - | 484020.6.peg.900 or 484020.6.peg.1115 | -
3HAD10M12: 10-methyl-3-hydroxy-dodecanoyl-ACP hydro-lyase | 10-methyl-3-hydroxy-dodecanoyl-ACP → 10-methyl-trans-dodec-2-enoyl-ACP + Water | cytosol | - | - | -
EAR10M12x: 10-methyl-trans-dodec-2-enoyl-ACPNAD+ oxidoreductase (A-specific) | 10-methyl-trans-dodec-2-enoyl-ACP + proton + Nicotinamide adenine dinucleotide - reduced → 10-methyl-dodecanoyl-ACP + Nicotinamide adenine dinucleotide | cytosol | - | - | -
3OAS10M12: 10-methyl-dodecanoyl-ACPmalonyl-[acyl-carrier-protein] C-acyltransferase (decarboxylating) | 10-methyl-dodecanoyl-ACP + proton + Malonyl-[acyl-carrier protein] → 12-methyl-3-oxo-tetra-decanoyl-ACP + acyl carrier protein + carbon dioxide | cytosol | - | - | -
3OAR12M14: 12-methyl-3-oxo-tetra-decanoyl-ACPNADP+ oxidoreductase | 12-methyl-3-oxo-tetra-decanoyl-ACP + proton + Nicotinamide adenine dinucleotide phosphate - reduced ⇌ 12-methyl-3-hydroxy-tetra-decanoyl-ACP + Nicotinamide adenine dinucleotide phosphate | cytosol | - | 484020.6.peg.900 or 484020.6.peg.1115 | -
3HAD12M14: 12-methyl-3-hydroxy-tetra-decanoyl-ACP hydro-lyase | 12-methyl-3-hydroxy-tetra-decanoyl-ACP → 12-methyl-trans-tetra-dec-2-enoyl-ACP + Water | cytosol | - | - | -
EAR12M14: 12mtmrs2eACP[c][e]:nad[c]P+ oxidoreductase (A-specific) | 12-methyl-trans-tetra-dec-2-enoyl-ACP + proton + Nicotinamide adenine dinucleotide phosphate - reduced → 12-methyl-tetra-decanoyl-ACP + Nicotinamide adenine dinucleotide phosphate | cytosol | - | - | -
3OAS12M14: 12-methyl-tetra-decanoyl-ACPmalonyl-[acyl-carrier-protein] C-acyltransferase (decarboxylating) | 12-methyl-tetra-decanoyl-ACP + proton + Malonyl-[acyl-carrier protein] → 14-methyl-3-oxo-hexa-decanoyl-ACP + acyl carrier protein + carbon dioxide | cytosol | - | - | -
3OAR14M16: 14-methyl-3-oxo-hexa-decanoyl-ACPNADP+ oxidoreductase | 14-methyl-3-oxo-hexa-decanoyl-ACP + proton + Nicotinamide adenine dinucleotide phosphate - reduced ⇌ 14-methyl-3-hydroxy-hexa-decanoyl-ACP + Nicotinamide adenine dinucleotide phosphate | cytosol | - | 484020.6.peg.900 or 484020.6.peg.1115 | -
3HAD14M16: 14-methyl-3-hydroxy-hexa-decanoyl-ACP hydro-lyase | 14-methyl-3-hydroxy-hexa-decanoyl-ACP → 14-methyl-trans-hexa-dec-2-enoyl-ACP + Water | cytosol | - | - | -
EAR14M16x: 14-methyl-trans-hexa-dec-2-enoyl-ACPNAD+ oxidoreductase (A-specific) | 14-methyl-trans-hexa-dec-2-enoyl-ACP + proton + Nicotinamide adenine dinucleotide - reduced → 14-methyl-hexa-decanoyl-ACP + Nicotinamide adenine dinucleotide | cytosol | - | - | -
FACOAL140: fatty-acid--CoA ligase (tetradecanoate) | ATP + Coenzyme A + tetradecanoate (n-C14:0) ⇌ AMP + Diphosphate + Tetradecanoyl-CoA (n-C14:0CoA) | cytosol | - | 484020.6.peg.288 or 484020.6.peg.842 or 484020.6.peg.1015 or 484020.6.peg.1020 or 484020.6.peg.359 | -
FACOAL160: fatty-acid--CoA ligase (hexadecanoate) | ATP + Coenzyme A + Hexadecanoate (n-C16:0) ⇌ AMP + Palmitoyl-CoA (n-C16:0CoA) + Diphosphate | cytosol | 6.2.1.3 | 484020.6.peg.288 or 484020.6.peg.842 or 484020.6.peg.1015 or 484020.6.peg.1020 or 484020.6.peg.359 | -
FACOAL161: Fatty-Acid- Coenzyme A Ligase (Hexadecenoate) | ATP + Coenzyme A + Hexadecenoate (n-C16:1) ⇌ AMP + Hexadecenoyl-CoA (n-C16:1CoA) + Diphosphate | cytosol | - | 484020.6.peg.288 or 484020.6.peg.842 or 484020.6.peg.1015 or 484020.6.peg.1020 or 484020.6.peg.359 | -
FACOAL180: fatty-acid--CoA ligase (octadecanoate) | ATP + Coenzyme A + octadecanoate (n-C18:0) ⇌ AMP + Diphosphate + Stearoyl-CoA (n-C18:0CoA) | cytosol | 6.2.1.3 | 484020.6.peg.288 or 484020.6.peg.842 or 484020.6.peg.1015 or 484020.6.peg.1020 or 484020.6.peg.359 | -
FACOAL181: fatty-acid--CoA ligase (octadecenoate) | ATP + Coenzyme A + octadecenoate (n-C18:1) ⇌ AMP + Octadecenoyl-CoA (n-C18:1CoA) + Diphosphate | cytosol | - | 484020.6.peg.288 or 484020.6.peg.842 or 484020.6.peg.1015 or 484020.6.peg.1020 or 484020.6.peg.359 | -
FACOALAI15: fatty-acid--CoA ligase (ANTEISO15) | ATP + Coenzyme A + Fatty acid (Anteiso-C15:0) ⇌ fa4coa,Anteiso-C15:0 CoA Anteisopentadecanoyl-CoA + AMP + Diphosphate | cytosol | - | 484020.6.peg.288 or 484020.6.peg.842 or 484020.6.peg.1015 or 484020.6.peg.1020 or 484020.6.peg.359 | -
FACOALAI17: fatty-acid--CoA ligase (ANTEISO17) | ATP + Coenzyme A + Fatty acid (Anteiso-C17:0) ⇌ fa12coa,Anteiso-C17:0 CoA Anteisoheptadecanoyl-CoA + AMP + Diphosphate | cytosol | - | 484020.6.peg.288 or 484020.6.peg.842 or 484020.6.peg.1015 or 484020.6.peg.1020 or 484020.6.peg.359 | -
FACOALI14: fatty-acid--CoA ligase (ISO14) | ATP + Coenzyme A + Fatty acid (Iso-C14:0) ⇌ AMP + fa1coa,Iso-C14:0 CoA Isotetradecanoyl-CoA + Diphosphate | cytosol | - | 484020.6.peg.288 or 484020.6.peg.842 or 484020.6.peg.1015 or 484020.6.peg.1020 or 484020.6.peg.359 | -
FACOALI15: fatty-acid--CoA ligase (ISO15) | ATP + Coenzyme A + Fatty acid (Iso-C15:0) ⇌ AMP + fa3coa,Iso-C15:0 CoA Isopentadecanoyl-CoA + Diphosphate | cytosol | - | 484020.6.peg.288 or 484020.6.peg.842 or 484020.6.peg.1015 or 484020.6.peg.1020 or 484020.6.peg.359 | -
FACOALI16: fatty-acid--CoA ligase (ISO16) | ATP + Coenzyme A + Fatty acid (iso-C16:0) ⇌ AMP + fa6coa,Iso-C16:0 CoA Isohexadecanoyl-CoA + Diphosphate | cytosol | - | 484020.6.peg.288 or 484020.6.peg.842 or 484020.6.peg.1015 or 484020.6.peg.1020 or 484020.6.peg.359 | -
FACOALI17: fatty-acid--CoA ligase (ISO17) | ATP + Coenzyme A + Fatty acid (Iso-C17:0) ⇌ AMP + fa11coa, Iso-C17:0 CoA Isoheptadecanoyl-CoA + Diphosphate | cytosol | - | 484020.6.peg.288 or 484020.6.peg.842 or 484020.6.peg.1015 or 484020.6.peg.1020 or 484020.6.peg.359 | -

Genes: 484020.6.peg.900, 484020.6.peg.1115, 484020.6.peg.288, 484020.6.peg.842, 484020.6.peg.1015, 484020.6.peg.1020, 484020.6.peg.359